One subsystem of OptFlux repository model iCG238, a genome-scale metabolic model of an organism that the file does not name: 5 reactions and 6 genes.

1. Glycolaldehyde dehydrogenase, EC 1.2.1.21
   Glycolaldehyde_C2H4O2 + H2O_H2O + Nicotinamide adenine dinucleotide_C21H26N7O14P2 -> Glycolate_C2H3O3 + 2 H+_H + Nicotinamide adenine dinucleotide - reduced_C21H27N7O14P2  (cytosol)

2. methylenetetrahydrofolate dehydrogenase (NADP), EC 1.5.1.5
   5,10-Methylenetetrahydrofolate + Nicotinamide adenine dinucleotide phosphate_C21H25N7O17P3 <-> H+_H + 5,10-Methenyltetrahydrofolate + Nicotinamide adenine dinucleotide phosphate - reduced_C21H26N7O17P3  (cytosol)
   Genes: BLBBGE_442

3. _5,10-methylenetetrahydrofolate reductase (NADH), EC 1.5.1.20
   H+_H + 5,10-Methylenetetrahydrofolate + Nicotinamide adenine dinucleotide - reduced_C21H27N7O14P2 <-> 5-Methyltetrahydrofolate + Nicotinamide adenine dinucleotide_C21H26N7O14P2  (cytosol)
   Genes: BLBBGE_445

4. methenyltetrahydrofolate cyclohydrolase, EC 3.5.4.9
   H2O_H2O + 5,10-Methenyltetrahydrofolate <-> 10-Formyltetrahydrofolate  (cytosol)
   Genes: BLBBGE_442

5. Glycine Cleavage System, EC 1.4.4.2, 1.8.1.4, 2.1.2.10
   Glycine_C2H5NO2 + Nicotinamide adenine dinucleotide_C21H26N7O14P2 + 5,6,7,8-Tetrahydrofolate <-> CO2_CO2 + 5,10-Methylenetetrahydrofolate + Nicotinamide adenine dinucleotide - reduced_C21H27N7O14P2 + Ammonium_H4N  (cytosol)
   Genes: (BLBBGE_147) and (BLBBGE_616) and (BLBBGE_188) and (BLBBGE_418)

Genes: BLBBGE_147, BLBBGE_616, BLBBGE_188, BLBBGE_418, BLBBGE_442, BLBBGE_445

Subsystem: Folate Metabolism